One subsystem of AGORA2 Clostridioides difficile BI1, a genome-scale metabolic model of Clostridioides difficile BI1, version 2.01: 6 reactions and 10 genes.

- ATP + D-Galactose → ADP + D-galactopyranose 1-phosphate + H+ in the cytosol. Galactokinase (EC 2.7.1.6), no gene assigned.
- D-galactopyranose 1-phosphate + H+ + UTP ⇌ Diphosphate + UDP-D-galactose(2-) in the cytosol. Galactose-1-Phosphate Uridylyltransferase (EC 2.7.7.10, 2.7.7.64), encoded by CDBI1_06155.
- UDPglucose ⇌ UDP-D-galactose(2-) in the cytosol. UDPglucose 4-Epimerase (EC 5.1.3.2), encoded by CDBI1_13215.
- D-Glucose 1-phosphate + H+ + UTP ⇌ Diphosphate + UDPglucose in the cytosol. UTP-Glucose-1-Phosphate Uridylyltransferase (EC 2.7.7.9), encoded by CDBI1_13220 or CDBI1_17065.
- Galactitol 1-phosphate + NAD+ ⇌ H+ + NADH + D-Tagatose 6-phosphate in the cytosol. Galactitol-1-phosphate dehydrogenase (EC 1.1.1.251), encoded by CDBI1_11220 or CDBI1_11035 or CDBI1_11225 or CDBI1_02305.
- D-Tagatose 1,6-biphosphate ⇌ Dihydroxyacetone phosphate + Glyceraldehyde 3-phosphate in the cytosol. Tagatose-bisphosphate aldolase (EC 4.1.2.40), encoded by CDBI1_16755 or CDBI1_14820.

Genes: CDBI1_06155, CDBI1_13220, CDBI1_17065, CDBI1_11220, CDBI1_11035, CDBI1_11225, CDBI1_02305, CDBI1_16755, CDBI1_14820, CDBI1_13215

Subsystem: Galactose metabolism